One subsystem of AGORA 1.03 Megasphaera elsdenii DSM 20460, a genome-scale metabolic model of Megasphaera elsdenii DSM 20460: 17 reactions and 12 genes.

- L-aspartate(1-) + H2O + O2 → Hydrogen peroxide + Ammonium + Oxaloacetate in the cytosol. L-aspartate oxidase (EC 1.4.3.16, 1.4.3.2), encoded by g.28311.CDS.491.
- L-aspartate(1-) + Fumarate → H+ + Iminoaspartate + Succinate in the cytosol. L-aspartate oxidase (EC 1.5.99), no gene assigned.
- Dihydroxyacetone phosphate + Iminoaspartate → 2 H2O + phosphate + quinolinate(2-) in the cytosol. quinolinate synthase (EC 2.5.1.72), encoded by g.28311.CDS.238.
- 2 H+ + 5-Phospho-alpha-D-ribose 1-diphosphate + quinolinate(2-) → CO2 + Nicotinate D-ribonucleotide + Diphosphate in the cytosol. Nicotinate-Nucleotide Diphosphorylase (Carboxylating) (EC 2.4.2.19), encoded by g.28311.CDS.29.
- ATP + H+ + Nicotinate D-ribonucleotide → Deamino-NAD+ + Diphosphate in the cytosol. Nicotinate-Nucleotide Adenylyltransferase (EC 2.7.7.1, 2.7.7.18), no gene assigned.
- ATP + Deamino-NAD+ + Ammonium → AMP + H+ + NAD+ + Diphosphate in the cytosol. NAD synthase (nh3) (EC 6.3.1.5, 6.3.5.1), encoded by g.28311.CDS.872.
- ATP + Deamino-NAD+ + L-glutamine + H2O → AMP + L-glutamate(1-) + H+ + NAD+ + Diphosphate in the cytosol. NAD Synthase (Glutamine-Hydrolysing) (EC 6.3.5.1), encoded by g.28311.CDS.872.
- 5,6-Dimethylbenzimidazole + Nicotinate D-ribonucleotide → N1-(5-Phospho-alpha-D-ribosyl)-5,6-dimethylbenzimidazole + H+ + Nicotinate in the cytosol. Nicotinate-nucleotide dimethylbenzimidazole phosphoribosyltransferase (EC 2.4.2.21), encoded by g.28311.CDS.1027 or g.28311.CDS.1287.
- H+ + Nicotinate + 5-Phospho-alpha-D-ribose 1-diphosphate → Nicotinate D-ribonucleotide + Diphosphate in the cytosol. NAPRTase (EC 2.4.2.11), encoded by g.28311.CDS.750.
- H2O + Nicotinate D-ribonucleotide → Nicotinate D-ribonucleoside + phosphate in the cytosol. Nicotinate D-Ribonucleotide Phosphohydrolase (EC 3.1.3.-, 3.1.3.5), encoded by g.28311.CDS.2075.
- H+ + Nicotinate + alpha-D-Ribose 1-phosphate ⇌ Nicotinate D-ribonucleoside + phosphate in the cytosol. nucleotide phosphatase (EC 2.4.2.1), encoded by g.28311.CDS.1018 or g.28311.CDS.1230.
- L-aspartate(1-) + O2 → Hydrogen peroxide + H+ + Iminoaspartate in the cytosol. L-aspartate oxidase (EC 1.4.3.16), encoded by g.28311.CDS.491.
- ATP + NAD+ → ADP + H+ + NADP+ in the cytosol. NAD Kinase (EC 2.7.1.23), encoded by g.28311.CDS.1306.
- dTTP + NAD+ → dTDP + H+ + NADP+ in the cytosol. NAD kinase (dTTP) (EC 2.7.1.23), encoded by g.28311.CDS.1306.
- H2O + NAD+ → ADPribose + H+ + Nicotinamide in the cytosol. NAD Nucleosidase (EC 3.2.2.5, 3.2.2.6, 3.5.1.-), no gene assigned.
- H2O + Nicotinamide → Nicotinate + Ammonium in the cytosol. nicotinamidase (EC 3.5.1.19), encoded by g.28311.CDS.796.
- phosphate + N-Ribosylnicotinamide ⇌ H+ + Nicotinamide + alpha-D-Ribose 1-phosphate in the cytosol. Purine-Nucleoside Phosphorylase (EC 2.4.2, 2.4.2.1), encoded by g.28311.CDS.1018 or g.28311.CDS.1230.

Subsystem: NAD metabolism